One subsystem of Aliivibrio_salmonicida_A_A25_bc69_testmultiplegenomes (TheMEMOLab/SalmonMicrobialGenomeAtlas_SMGA), a genome-scale metabolic model of Aliivibrio salmonicida: 64 reactions and 37 genes.
The model file names no subsystems; reactions are grouped by the subsystem or pathway that their identifiers have in BiGG, VMH, KEGG or MetaCyc, so a group may be only a fragment of its pathway.

1. ATP 2 deoxy 5 hydroxymethylcytidine 5 diphosphate phosphotransferase, EC 2.7.4.6
   ATP + 2do5hmc5dp => ADP + 2do5hmc5tp  (cytosol)
   Genes: Aliivibrio_salmonicida_A_A25_bc69__testmultiplegenomes.RAST.CDS.616

2. ATP UDP phosphotransferase, EC 2.7.4.6
   ATP + UDP <=> ADP + UTP  (cytosol)
   Genes: Aliivibrio_salmonicida_A_A25_bc69__testmultiplegenomes.RAST.CDS.616

3. UTP cytidine 5 phosphotransferase, EC 2.7.1.48
   UTP + Cytidine => H+ + UDP + CMP  (cytosol)
   Genes: Aliivibrio_salmonicida_A_A25_bc69__testmultiplegenomes.RAST.CDS.2028

4. UTP ammonia ligase ADP forming, EC 6.3.4.2
   ATP + Ammonium + UTP => 2 H+ + ADP + Phosphate + CTP  (cytosol)
   Genes: Aliivibrio_salmonicida_A_A25_bc69__testmultiplegenomes.RAST.CDS.2361

5. CTP diphosphohydrolase diphosphate forming, EC 3.6.1.-, 3.6.1.65, 3.6.1.8
   H2O + CTP => 2 H+ + Diphosphate + CMP  (cytosol)
   Genes: Aliivibrio_salmonicida_A_A25_bc69__testmultiplegenomes.RAST.CDS.2362

6. ATP CDP phosphotransferase, EC 2.7.4.6
   ATP + CDP <=> ADP + CTP  (cytosol)
   Genes: Aliivibrio_salmonicida_A_A25_bc69__testmultiplegenomes.RAST.CDS.616

7. 2 Deoxyuridine 5 triphosphate oxydized thioredoxin 2 oxidoreductase, EC 1.17.4.2
   CTP + Reduced thioredoxin => H2O + DCTP + Oxidized thioredoxin  (cytosol)
   Genes: Aliivibrio_salmonicida_A_A25_bc69__testmultiplegenomes.RAST.CDS.4153

8. ATP dCDP phosphotransferase, EC 2.7.4.6
   ATP + DCDP <=> ADP + DCTP  (cytosol)
   Genes: Aliivibrio_salmonicida_A_A25_bc69__testmultiplegenomes.RAST.CDS.616

9. dCTP uridine 5 phosphotransferase, EC 2.7.1.48
   Uridine + DCTP <=> H+ + UMP + DCDP  (cytosol)
   Genes: Aliivibrio_salmonicida_A_A25_bc69__testmultiplegenomes.RAST.CDS.2028

10. ATP dCMP phosphotransferase, EC 2.7.4.14, 2.7.4.25
   ATP + H+ + DCMP <=> ADP + DCDP  (cytosol)
   Genes: Aliivibrio_salmonicida_A_A25_bc69__testmultiplegenomes.RAST.CDS.2037

11. dCTP cytidine 5 phosphotransferase, EC 2.7.1.48
   Cytidine + DCTP <=> H+ + CMP + DCDP  (cytosol)
   Genes: Aliivibrio_salmonicida_A_A25_bc69__testmultiplegenomes.RAST.CDS.2028

12. ATP UMP phosphotransferase, EC 2.7.4.14, 2.7.4.22, 2.7.4.4
   ATP + H+ + UMP <=> ADP + UDP  (cytosol)
   Genes: Aliivibrio_salmonicida_A_A25_bc69__testmultiplegenomes.RAST.CDS.2260

13. Uridine 5 monophosphate phosphohydrolase, EC 3.1.3.5
   H2O + UMP => Phosphate + Uridine  (cytosol)
   Genes: (Aliivibrio_salmonicida_A_A25_bc69__testmultiplegenomes.RAST.CDS.2355 or Aliivibrio_salmonicida_A_A25_bc69__testmultiplegenomes.RAST.CDS.45) or (Aliivibrio_salmonicida_A_A25_bc69__testmultiplegenomes.RAST.CDS.3355 or Aliivibrio_salmonicida_A_A25_bc69__testmultiplegenomes.RAST.CDS.792 or Aliivibrio_salmonicida_A_A25_bc69__testmultiplegenomes.RAST.CDS.1100 or Aliivibrio_salmonicida_A_A25_bc69__testmultiplegenomes.RAST.CDS.1101) or Aliivibrio_salmonicida_A_A25_bc69__testmultiplegenomes.RAST.CDS.2355

14. ATP uridine 5 phosphotransferase, EC 2.7.1.48
   ATP + Uridine => H+ + ADP + UMP  (cytosol)
   Genes: Aliivibrio_salmonicida_A_A25_bc69__testmultiplegenomes.RAST.CDS.2028

15. ITP uridine 5 phosphotransferase, EC 2.7.1.48
   ITP + Uridine <=> H+ + UMP + IDP  (cytosol)
   Genes: Aliivibrio_salmonicida_A_A25_bc69__testmultiplegenomes.RAST.CDS.2028

16. ITP cytidine 5 phosphotransferase, EC 2.7.1.48
   Cytidine + ITP <=> H+ + CMP + IDP  (cytosol)
   Genes: Aliivibrio_salmonicida_A_A25_bc69__testmultiplegenomes.RAST.CDS.2028

17. dATP uridine 5 phosphotransferase, EC 2.7.1.48
   Uridine + DATP <=> H+ + UMP + DADP  (cytosol)
   Genes: Aliivibrio_salmonicida_A_A25_bc69__testmultiplegenomes.RAST.CDS.2028

18. dATP cytidine 5 phosphotransferase, EC 2.7.1.48
   Cytidine + DATP <=> H+ + CMP + DADP  (cytosol)
   Genes: Aliivibrio_salmonicida_A_A25_bc69__testmultiplegenomes.RAST.CDS.2028

19. dGTP uridine 5 phosphotransferase, EC 2.7.1.48
   Uridine + DGTP <=> H+ + UMP + DGDP  (cytosol)
   Genes: Aliivibrio_salmonicida_A_A25_bc69__testmultiplegenomes.RAST.CDS.2028

20. dGTP cytidine 5 phosphotransferase, EC 2.7.1.48
   Cytidine + DGTP <=> H+ + CMP + DGDP  (cytosol)
   Genes: Aliivibrio_salmonicida_A_A25_bc69__testmultiplegenomes.RAST.CDS.2028

21. dUTP uridine 5 phosphotransferase, EC 2.7.1.48
   Uridine + DUTP <=> H+ + UMP + DUDP  (cytosol)
   Genes: Aliivibrio_salmonicida_A_A25_bc69__testmultiplegenomes.RAST.CDS.2028

22. ATP dUMP phosphotransferase, EC 2.7.4.4, 2.7.4.9
   ATP + H+ + DUMP <=> ADP + DUDP  (cytosol)
   Genes: Aliivibrio_salmonicida_A_A25_bc69__testmultiplegenomes.RAST.CDS.2010

23. ATP dUDP phosphotransferase, EC 2.7.4.6
   ATP + DUDP <=> ADP + DUTP  (cytosol)
   Genes: Aliivibrio_salmonicida_A_A25_bc69__testmultiplegenomes.RAST.CDS.616

24. dUTP cytidine 5 phosphotransferase, EC 2.7.1.48
   Cytidine + DUTP <=> H+ + CMP + DUDP  (cytosol)
   Genes: Aliivibrio_salmonicida_A_A25_bc69__testmultiplegenomes.RAST.CDS.2028

25. UTP uridine 5 phosphotransferase, EC 2.7.1.48
   UTP + Uridine => H+ + UDP + UMP  (cytosol)
   Genes: Aliivibrio_salmonicida_A_A25_bc69__testmultiplegenomes.RAST.CDS.2028

26. GTP uridine 5 phosphotransferase, EC 2.7.1.48
   GTP + Uridine => H+ + UMP + GDP  (cytosol)
   Genes: Aliivibrio_salmonicida_A_A25_bc69__testmultiplegenomes.RAST.CDS.2028

27. Uridine phosphate alpha D ribosyltransferase, EC 2.4.2.2, 2.4.2.3
   Phosphate + Uridine <=> Uracil + Alpha-D-Ribose 1-phosphate  (cytosol)
   Genes: Aliivibrio_salmonicida_A_A25_bc69__testmultiplegenomes.RAST.CDS.1087

28. UMP diphosphate phospho alpha D ribosyltransferase, EC 2.4.2.9
   5-Phospho-alpha-D-ribose 1-diphosphate + Uracil => H+ + Diphosphate + UMP  (cytosol)
   Genes: Aliivibrio_salmonicida_A_A25_bc69__testmultiplegenomes.RAST.CDS.2228

29. deoxyuridine orthophosphate 2 deoxy D ribosyltransferase, EC 2.4.2.1, 2.4.2.23, 2.4.2.3
   Phosphate + Deoxyuridine <=> Uracil + 2-Deoxy-D-ribose 1-phosphate  (cytosol)
   Genes: Aliivibrio_salmonicida_A_A25_bc69__testmultiplegenomes.RAST.CDS.509 or Aliivibrio_salmonicida_A_A25_bc69__testmultiplegenomes.RAST.CDS.3347

30. thymidine phosphate deoxy alpha D ribosyltransferase, EC 2.4.2.2, 2.4.2.4
   Phosphate + Thymidine <=> Thymine + 2-Deoxy-D-ribose 1-phosphate  (cytosol)
   Genes: Aliivibrio_salmonicida_A_A25_bc69__testmultiplegenomes.RAST.CDS.507

31. dTTP uridine 5 phosphotransferase, EC 2.7.1.48
   Uridine + DTTP => H+ + UMP + DTDP  (cytosol)
   Genes: Aliivibrio_salmonicida_A_A25_bc69__testmultiplegenomes.RAST.CDS.2028

32. ATP dTDP phosphotransferase, EC 2.7.4.6
   ATP + DTDP <=> ADP + DTTP  (cytosol)
   Genes: Aliivibrio_salmonicida_A_A25_bc69__testmultiplegenomes.RAST.CDS.616

33. dTTP cytidine 5 phosphotransferase, EC 2.7.1.48
   Cytidine + DTTP => H+ + CMP + DTDP  (cytosol)
   Genes: Aliivibrio_salmonicida_A_A25_bc69__testmultiplegenomes.RAST.CDS.2028

34. ATP dTMP phosphotransferase, EC 2.7.4.12, 2.7.4.13, 2.7.4.9
   ATP + H+ + DTMP <=> ADP + DTDP  (cytosol)
   Genes: Aliivibrio_salmonicida_A_A25_bc69__testmultiplegenomes.RAST.CDS.2010

35. UTP L glutamine amido ligase ADP forming, EC 6.3.4.2
   ATP + H2O + L-Glutamine + UTP => 2 H+ + ADP + Phosphate + L-Glutamate + CTP  (cytosol)
   Genes: Aliivibrio_salmonicida_A_A25_bc69__testmultiplegenomes.RAST.CDS.2361

36. Uridine triphosphate pyrophosphohydrolase, EC 3.6.1.19, 3.6.1.8
   H2O + UTP => 2 H+ + Diphosphate + UMP  (cytosol)
   Genes: Aliivibrio_salmonicida_A_A25_bc69__testmultiplegenomes.RAST.CDS.2362

37. 2 Deoxyuridine 5 triphosphate oxydized thioredoxin 2 oxidoreductase, EC 1.17.4.2
   UTP + Reduced thioredoxin => H2O + DUTP + Oxidized thioredoxin  (cytosol)
   Genes: Aliivibrio_salmonicida_A_A25_bc69__testmultiplegenomes.RAST.CDS.4153

38. UDP glucose glucophosphohydrolase, EC 3.6.1.45, 3.6.1.8, 3.6.1.9
   H2O + UDPglucose => 2 H+ + UMP + D-Glucose 1-phosphate  (cytosol)
   Genes: Aliivibrio_salmonicida_A_A25_bc69__testmultiplegenomes.RAST.CDS.792

39. Cytidine 5 monophosphate phosphoribohydrolase, EC 3.2.2.10
   H2O + CMP <=> Cytosine + Alpha-D-Ribose 5-phosphate  (cytosol)
   Genes: Aliivibrio_salmonicida_A_A25_bc69__testmultiplegenomes.RAST.CDS.585 or Aliivibrio_salmonicida_A_A25_bc69__testmultiplegenomes.RAST.CDS.584

40. Cytosine aminohydrolase, EC 3.5.4.1
   H2O + H+ + Cytosine => Ammonium + Uracil  (cytosol)
   Genes: Aliivibrio_salmonicida_A_A25_bc69__testmultiplegenomes.RAST.CDS.517

41. Cytidine 5 monophosphate phosphohydrolase, EC 3.1.3.5, 3.1.3.91
   H2O + CMP => Phosphate + Cytidine  (cytosol)
   Genes: (Aliivibrio_salmonicida_A_A25_bc69__testmultiplegenomes.RAST.CDS.2355 or Aliivibrio_salmonicida_A_A25_bc69__testmultiplegenomes.RAST.CDS.45) or (Aliivibrio_salmonicida_A_A25_bc69__testmultiplegenomes.RAST.CDS.3355 or Aliivibrio_salmonicida_A_A25_bc69__testmultiplegenomes.RAST.CDS.792 or Aliivibrio_salmonicida_A_A25_bc69__testmultiplegenomes.RAST.CDS.1101 or Aliivibrio_salmonicida_A_A25_bc69__testmultiplegenomes.RAST.CDS.1100) or Aliivibrio_salmonicida_A_A25_bc69__testmultiplegenomes.RAST.CDS.2355

42. ATP cytidine 5 phosphotransferase, EC 2.7.1.-, 2.7.1.213, 2.7.1.48
   ATP + Cytidine => H+ + ADP + CMP  (cytosol)
   Genes: Aliivibrio_salmonicida_A_A25_bc69__testmultiplegenomes.RAST.CDS.2028

43. GTP cytidine 5 phosphotransferase, EC 2.7.1.-, 2.7.1.48
   GTP + Cytidine => H+ + GDP + CMP  (cytosol)
   Genes: Aliivibrio_salmonicida_A_A25_bc69__testmultiplegenomes.RAST.CDS.2028

44. Cytidine aminohydrolase, EC 3.5.4.5
   H2O + H+ + Cytidine => Ammonium + Uridine  (cytosol)
   Genes: Aliivibrio_salmonicida_A_A25_bc69__testmultiplegenomes.RAST.CDS.1145

45. ATP CMP phosphotransferase, EC 2.7.4.14, 2.7.4.25
   ATP + H+ + CMP <=> ADP + CDP  (cytosol)
   Genes: Aliivibrio_salmonicida_A_A25_bc69__testmultiplegenomes.RAST.CDS.2037

46. 2 Deoxycytidine diphosphate oxidized thioredoxin 2 oxidoreductase, EC 1.17.4.1
   CDP + Reduced thioredoxin => H2O + DCDP + Oxidized thioredoxin  (cytosol)
   Genes: Aliivibrio_salmonicida_A_A25_bc69__testmultiplegenomes.RAST.CDS.1567 or Aliivibrio_salmonicida_A_A25_bc69__testmultiplegenomes.RAST.CDS.1566

47. hydrogen carbonate L glutamine amido ligase ADP forming carbamate phosphorylating, EC 6.3.5.5
   2 ATP + H2O + L-Glutamine + Bicarbonate => 2 H+ + 2 ADP + Phosphate + L-Glutamate + Carbamoyl phosphate  (cytosol)
   Genes: Aliivibrio_salmonicida_A_A25_bc69__testmultiplegenomes.RAST.CDS.470 and Aliivibrio_salmonicida_A_A25_bc69__testmultiplegenomes.RAST.CDS.469

48. carbamoyl phosphate L aspartate carbamoyltransferase, EC 2.1.3.2
   Carbamoyl phosphate + L-Aspartate => H+ + Phosphate + N-Carbamoyl-L-aspartate  (cytosol)
   Genes: Aliivibrio_salmonicida_A_A25_bc69__testmultiplegenomes.RAST.CDS.392 or Aliivibrio_salmonicida_A_A25_bc69__testmultiplegenomes.RAST.CDS.391

49. S dihydroorotate amidohydrolase, EC 3.5.2.3
   H2O + dhor_S <=> H+ + N-Carbamoyl-L-aspartate  (cytosol)
   Genes: Aliivibrio_salmonicida_A_A25_bc69__testmultiplegenomes.RAST.CDS.3334

50. 5 Methylcytosine aminohydrolase, EC 3.5.4.1
   H2O + H+ + 5mtc => Ammonium + Thymine  (cytosol)
   Genes: Aliivibrio_salmonicida_A_A25_bc69__testmultiplegenomes.RAST.CDS.517

51. dCMP aminohydrolase, EC 3.5.4.12
   H2O + H+ + DCMP => Ammonium + DUMP  (cytosol)
   Genes: Aliivibrio_salmonicida_A_A25_bc69__testmultiplegenomes.RAST.CDS.4003

52. 5 10 Methylenetetrahydrofolate dUMP C methyltransferase, EC 2.1.1.45
   5,10-Methylenetetrahydrofolate + DUMP => 7,8-Dihydrofolate + DTMP  (cytosol)
   Genes: Aliivibrio_salmonicida_A_A25_bc69__testmultiplegenomes.RAST.CDS.456

53. Thymidylate 5 phosphohydrolase, EC 3.1.3.35, 3.1.3.5
   H2O + DTMP => Phosphate + Thymidine  (cytosol)
   Genes: (Aliivibrio_salmonicida_A_A25_bc69__testmultiplegenomes.RAST.CDS.45 or Aliivibrio_salmonicida_A_A25_bc69__testmultiplegenomes.RAST.CDS.2355) or (Aliivibrio_salmonicida_A_A25_bc69__testmultiplegenomes.RAST.CDS.3355 or Aliivibrio_salmonicida_A_A25_bc69__testmultiplegenomes.RAST.CDS.792 or Aliivibrio_salmonicida_A_A25_bc69__testmultiplegenomes.RAST.CDS.1101 or Aliivibrio_salmonicida_A_A25_bc69__testmultiplegenomes.RAST.CDS.1100) or Aliivibrio_salmonicida_A_A25_bc69__testmultiplegenomes.RAST.CDS.2355

54. ATP thymidine 5 phosphotransferase, EC 2.7.1.21
   ATP + Thymidine => H+ + ADP + DTMP  (cytosol)
   Genes: Aliivibrio_salmonicida_A_A25_bc69__testmultiplegenomes.RAST.CDS.984

55. 2 Deoxyuridine 5 monophosphate phosphohydrolase, EC 3.1.3.5
   H2O + DUMP => Phosphate + Deoxyuridine  (cytosol)
   Genes: Aliivibrio_salmonicida_A_A25_bc69__testmultiplegenomes.RAST.CDS.2355 or Aliivibrio_salmonicida_A_A25_bc69__testmultiplegenomes.RAST.CDS.2355 or (Aliivibrio_salmonicida_A_A25_bc69__testmultiplegenomes.RAST.CDS.1100 or Aliivibrio_salmonicida_A_A25_bc69__testmultiplegenomes.RAST.CDS.1101 or Aliivibrio_salmonicida_A_A25_bc69__testmultiplegenomes.RAST.CDS.3355 or Aliivibrio_salmonicida_A_A25_bc69__testmultiplegenomes.RAST.CDS.792) or (Aliivibrio_salmonicida_A_A25_bc69__testmultiplegenomes.RAST.CDS.2355 or Aliivibrio_salmonicida_A_A25_bc69__testmultiplegenomes.RAST.CDS.45)

56. ATP deoxyuridine 5 phosphotransferase, EC 2.7.1.21
   ATP + Deoxyuridine => H+ + ADP + DUMP  (cytosol)
   Genes: Aliivibrio_salmonicida_A_A25_bc69__testmultiplegenomes.RAST.CDS.984

57. 2 Deoxycytidine 5 monophosphate phosphohydrolase, EC 3.1.3.-, 3.1.3.5
   H2O + DCMP => Phosphate + Deoxycytidine  (cytosol)
   Genes: Aliivibrio_salmonicida_A_A25_bc69__testmultiplegenomes.RAST.CDS.2355 or (Aliivibrio_salmonicida_A_A25_bc69__testmultiplegenomes.RAST.CDS.792 or Aliivibrio_salmonicida_A_A25_bc69__testmultiplegenomes.RAST.CDS.3355 or Aliivibrio_salmonicida_A_A25_bc69__testmultiplegenomes.RAST.CDS.1100 or Aliivibrio_salmonicida_A_A25_bc69__testmultiplegenomes.RAST.CDS.1101) or (Aliivibrio_salmonicida_A_A25_bc69__testmultiplegenomes.RAST.CDS.2355 or Aliivibrio_salmonicida_A_A25_bc69__testmultiplegenomes.RAST.CDS.45)

58. Deoxycytidine aminohydrolase, EC 3.5.4.14, 3.5.4.5
   H2O + H+ + Deoxycytidine => Ammonium + Deoxyuridine  (cytosol)
   Genes: Aliivibrio_salmonicida_A_A25_bc69__testmultiplegenomes.RAST.CDS.1145

59. Orotidine 5 phosphate diphosphate phospho alpha D ribosyl transferase, EC 2.4.2.10
   5-Phospho-alpha-D-ribose 1-diphosphate + Orotate => H+ + Diphosphate + Orotidine 5'-phosphate  (cytosol)
   Genes: Aliivibrio_salmonicida_A_A25_bc69__testmultiplegenomes.RAST.CDS.102

60. orotidine 5 phosphate carboxy lyase UMP forming, EC 4.1.1.23
   H+ + Orotidine 5'-phosphate => CO2 + UMP  (cytosol)
   Genes: Aliivibrio_salmonicida_A_A25_bc69__testmultiplegenomes.RAST.CDS.2031

61. 2 3 Cyclic UMP 3 nucleotidohydrolase, EC 3.1.4.16
   H2O + 2',3'-Cyclic UMP => H+ + 3 UMP  (cytosol)
   Genes: Aliivibrio_salmonicida_A_A25_bc69__testmultiplegenomes.RAST.CDS.1100 or Aliivibrio_salmonicida_A_A25_bc69__testmultiplegenomes.RAST.CDS.1101 or Aliivibrio_salmonicida_A_A25_bc69__testmultiplegenomes.RAST.CDS.296

62. 2 3 Cyclic CMP 3 nucleotidohydrolase, EC 3.1.4.16
   H2O + 2',3'-Cyclic CMP => H+ + 3 CMP  (cytosol)
   Genes: Aliivibrio_salmonicida_A_A25_bc69__testmultiplegenomes.RAST.CDS.1100 or Aliivibrio_salmonicida_A_A25_bc69__testmultiplegenomes.RAST.CDS.1101 or Aliivibrio_salmonicida_A_A25_bc69__testmultiplegenomes.RAST.CDS.296

63. NADPH oxidized thioredoxin oxidoreductase, EC 1.6.4.5, 1.8.1.9
   Nicotinamide adenine dinucleotide phosphate + Reduced thioredoxin => H+ + Nicotinamide adenine dinucleotide phosphate - reduced + Oxidized thioredoxin  (cytosol)
   Genes: Aliivibrio_salmonicida_A_A25_bc69__testmultiplegenomes.RAST.CDS.1918

64. 2 Deoxyuridine 5 diphosphate oxidized thioredoxin 2 oxidoreductase, EC 1.17.4.1
   UDP + Reduced thioredoxin => H2O + DUDP + Oxidized thioredoxin  (cytosol)
   Genes: Aliivibrio_salmonicida_A_A25_bc69__testmultiplegenomes.RAST.CDS.1567 or Aliivibrio_salmonicida_A_A25_bc69__testmultiplegenomes.RAST.CDS.1566

Subsystem: Pyrimidine metabolism